A KEGG organism pathway
Organism: Halobacillus halophilus (Prokaryotes > Bacteria > Bacilli > Halobacillus)
Derived from the reference map by orthology, which does not show that the pathway is active here.

[Reaction sequence 1]
(1) ADP => dADP. dADP + Thioredoxin disulfide + H2O <=> Thioredoxin + ADP (R02017, EC 1.17.4.1). Catalysed by ribonucleoside-diphosphate reductase alpha chain: nrdA (HBHAL_1321), HBHAL_3498, HBHAL_3499; ribonucleoside-diphosphate reductase beta chain: nrdB (HBHAL_1320).
(2) dADP <=> dATP. ATP + dADP <=> ADP + dATP (R01137, EC 2.7.4.6). Catalysed by nucleoside-diphosphate kinase: ndk (HBHAL_3281).
(3) New starting compound: GDP => dGDP. dGDP + Thioredoxin disulfide + H2O <=> GDP + Thioredoxin (R02019, EC 1.17.4.1). Catalysed by ribonucleoside-diphosphate reductase alpha chain: nrdA, HBHAL_3498, HBHAL_3499; ribonucleoside-diphosphate reductase beta chain: nrdB.
(4) dGDP <=> dGTP. ATP + dGDP <=> ADP + dGTP (R01857, EC 2.7.4.6). Catalysed by nucleoside-diphosphate kinase: ndk.
(5) New starting compound: CDP => dCDP. dCDP + Thioredoxin disulfide + H2O <=> Thioredoxin + CDP (R02024, EC 1.17.4.1). Catalysed by ribonucleoside-diphosphate reductase alpha chain: nrdA, HBHAL_3498, HBHAL_3499; ribonucleoside-diphosphate reductase beta chain: nrdB.
(6) dCDP <=> dCTP. ATP + dCDP <=> ADP + dCTP (R02326, EC 2.7.4.6). Catalysed by nucleoside-diphosphate kinase: ndk.
(7) New starting compound: UDP <=> dUDP. dUDP + Thioredoxin disulfide + H2O <=> Thioredoxin + UDP (R02018, EC 1.17.4.1). Catalysed by ribonucleoside-diphosphate reductase alpha chain: nrdA, HBHAL_3498, HBHAL_3499; ribonucleoside-diphosphate reductase beta chain: nrdB.
(8) dUDP <=> dUTP. ATP + dUDP <=> ADP + dUTP (R02331, EC 2.7.4.6). Catalysed by nucleoside-diphosphate kinase: ndk.

[Reaction sequence 2]
(1) IMP => Xanthosine 5'-phosphate. IMP + NAD+ + H2O <=> Xanthosine 5'-phosphate + NADH + H+ (R01130, EC 1.1.1.205). Catalysed by IMP dehydrogenase: HBHAL_1011.
(2) Xanthosine 5'-phosphate => GMP. ATP + Xanthosine 5'-phosphate + Ammonia <=> AMP + Diphosphate + GMP (R01230, EC 6.3.5.2). Catalysed by GMP synthase (glutamine-hydrolysing): guaA (HBHAL_1583). Alternatively: ATP + Xanthosine 5'-phosphate + L-Glutamine + H2O <=> AMP + Diphosphate + GMP + L-Glutamate (R01231, EC 6.3.5.2). Catalysed by GMP synthase (glutamine-hydrolysing): guaA.
(3) GMP <=> GDP. ATP + GMP <=> ADP + GDP (R00332, EC 2.7.4.8). Catalysed by guanylate kinase: gmk (HBHAL_2908).
(4) GDP <=> GTP. ATP + GDP <=> ADP + GTP (R00330, EC 2.7.4.6). Catalysed by nucleoside-diphosphate kinase: ndk.

[Reaction sequence 3]
(1) UMP <=> UDP. ATP + UMP <=> ADP + UDP (R00158, EC 2.7.4.22). Catalysed by uridylate kinase: pyrH2 (HBHAL_2143), pyrH1 (HBHAL_3066).
(2) UDP <=> UTP. ATP + UDP <=> ADP + UTP (R00156, EC 2.7.4.6). Catalysed by nucleoside-diphosphate kinase: ndk.
(3) UTP => CTP. ATP + UTP + Ammonia <=> ADP + Orthophosphate + CTP (R00571, EC 6.3.4.2). Catalysed by CTP synthase: pyrG (HBHAL_4633). Alternatively: ATP + UTP + L-Glutamine + H2O <=> ADP + Orthophosphate + CTP + L-Glutamate (R00573, EC 6.3.4.2). Catalysed by CTP synthase: pyrG.
(4) CTP <=> CDP. ATP + CDP <=> ADP + CTP (R00570, EC 2.7.4.6). Catalysed by nucleoside-diphosphate kinase: ndk.

[Reaction sequence 4]
(1) IMP => N6-(1,2-Dicarboxyethyl)-AMP. GTP + IMP + L-Aspartate <=> GDP + Orthophosphate + N6-(1,2-Dicarboxyethyl)-AMP (R01135, EC 6.3.4.4). Catalysed by adenylosuccinate synthase: purA (HBHAL_5125).
(2) N6-(1,2-Dicarboxyethyl)-AMP => AMP. N6-(1,2-Dicarboxyethyl)-AMP <=> Fumarate + AMP (R01083, EC 4.3.2.2). Catalysed by adenylosuccinate lyase: purB (HBHAL_1590).
(3) AMP <=> ADP. ATP + AMP <=> 2 ADP (R00127, EC 2.7.4.3). Catalysed by adenylate kinase: adk (HBHAL_1151).
(4) ADP <=> ATP. ATP + NDP <=> ADP + Nucleoside triphosphate (R00331, EC 2.7.4.6). Catalysed by nucleoside-diphosphate kinase: ndk.

[Reaction sequence 5 (genes listed for only part of it)]
(1) UDP <=> dUDP. Reaction R02018 (nrdA, HBHAL_3498, HBHAL_3499, nrdB), as in step 7 of reaction sequence 1.
(2) dUDP <=> dUTP. Reaction R02331 (ndk), as in step 8 of reaction sequence 1.
(3) dUTP => dUMP. Reaction R02100. No gene is listed for this step.
(4) dUMP => dTMP. dUMP + 5,10-Methylenetetrahydrofolate <=> Dihydrofolate + dTMP (R02101, EC 2.1.1.45). Catalysed by thymidylate synthase: thyA (HBHAL_3222).
(5) dTMP => dTDP. ATP + dTMP <=> ADP + dTDP (R02094, EC 2.7.4.9). Catalysed by dTMP kinase: tmk (HBHAL_1044).
(6) dTDP <=> dTTP. ATP + dTDP <=> ADP + dTTP (R02093, EC 2.7.4.6). Catalysed by nucleoside-diphosphate kinase: ndk.

[Reaction sequence 6 (genes listed for only part of it)]
(1) GMP => Guanosine. Reaction R01227. No gene is listed for this step.
(2) Guanosine <=> Guanine. Guanosine + Orthophosphate <=> Guanine + alpha-D-Ribose 1-phosphate (R02147, EC 2.4.2.1). Catalysed by purine-nucleoside phosphorylase: punA (HBHAL_3356); purine-nucleoside phosphorylase: deoD (HBHAL_3895); purine-nucleoside/S-methyl-5'-thioadenosine phosphorylase / adenosine deaminase: ylmD (HBHAL_2885).
(3) Guanine => Xanthine. Guanine + H2O <=> Xanthine + Ammonia (R01676, EC 3.5.4.3). Catalysed by guanine deaminase: guaD (HBHAL_1218), HBHAL_1834.
(4) Xanthine => Urate. Reaction R02103 or R02107. No gene is listed for this step.

[Further reactions]
  Adenosine => Inosine. Adenosine + H2O <=> Inosine + Ammonia (R01560, EC 3.5.4.4). Catalysed by purine-nucleoside/S-methyl-5'-thioadenosine phosphorylase / adenosine deaminase: ylmD.
  Inosine <=> Hypoxanthine. Inosine + Orthophosphate <=> Hypoxanthine + alpha-D-Ribose 1-phosphate (R01863, EC 2.4.2.1). Catalysed by purine-nucleoside phosphorylase: punA; purine-nucleoside phosphorylase: deoD; purine-nucleoside/S-methyl-5'-thioadenosine phosphorylase / adenosine deaminase: ylmD.
  Adenine <=> AMP. AMP + Diphosphate <=> Adenine + 5-Phospho-alpha-D-ribose 1-diphosphate (R00190, EC 2.4.2.7). Catalysed by adenine phosphoribosyltransferase: apt (HBHAL_3632).
  Adenine => Hypoxanthine. Adenine + H2O <=> Hypoxanthine + Ammonia (R01244, EC 3.5.4.2). Catalysed by adenine deaminase: ade1 (HBHAL_1602), ade2 (HBHAL_2076).
  Hypoxanthine => IMP. IMP + Diphosphate <=> Hypoxanthine + 5-Phospho-alpha-D-ribose 1-diphosphate (R01132, EC 2.4.2.8). Catalysed by hypoxanthine phosphoribosyltransferase: hprT (HBHAL_1086).
  GMP => IMP. IMP + Ammonia + NADP+ <=> GMP + NADPH + H+ (R01134, EC 1.7.1.7). Catalysed by GMP reductase: HBHAL_2941.
  Deoxyguanosine => dGMP. ATP + Deoxyguanosine <=> ADP + dGMP (R01967, EC 2.7.1.113). Catalysed by deoxyguanosine kinase: dgk (HBHAL_1017).
  Deoxyguanosine <=> Guanine. Deoxyguanosine + Orthophosphate <=> Guanine + 2-Deoxy-D-ribose 1-phosphate (R01969, EC 2.4.2.1). Catalysed by purine-nucleoside phosphorylase: punA; purine-nucleoside phosphorylase: deoD.
  Guanine => GMP. GMP + Diphosphate <=> Guanine + 5-Phospho-alpha-D-ribose 1-diphosphate (R01229, EC 2.4.2.8). Catalysed by hypoxanthine phosphoribosyltransferase: hprT.
  dGMP <=> dGDP. ATP + dGMP <=> ADP + dGDP (R02090, EC 2.7.4.8). Catalysed by guanylate kinase: gmk.
  Uracil => UMP. UMP + Diphosphate <=> Uracil + 5-Phospho-alpha-D-ribose 1-diphosphate (R00966, EC 2.4.2.9). Catalysed by uracil phosphoribosyltransferase: upp (HBHAL_4607); pyrimidine operon attenuation protein / uracil phosphoribosyltransferase: HBHAL_2894.
  Uridine => UMP. ATP + Uridine <=> ADP + UMP (R00964, EC 2.7.1.48). Catalysed by uridine kinase: udk (HBHAL_3608), HBHAL_3802.
  Uridine => UMP. GTP + Uridine <=> GDP + UMP (R00968, EC 2.7.1.48). Catalysed by uridine kinase: udk, HBHAL_3802.
  Uridine <=> Uracil. Uridine + Orthophosphate <=> Uracil + alpha-D-Ribose 1-phosphate (R01876, EC 2.4.2.2). Catalysed by pyrimidine-nucleoside phosphorylase: pyn (HBHAL_3355).
  Cytidine => CMP. ATP + Cytidine <=> ADP + CMP (R00513, EC 2.7.1.48). Catalysed by uridine kinase: udk, HBHAL_3802.
  CMP <=> CDP. ATP + CMP <=> ADP + CDP (R00512, EC 2.7.4.25). Catalysed by CMP/dCMP kinase: cmk (HBHAL_3300).
  Cytidine => CMP. GTP + Cytidine <=> GDP + CMP (R00517, EC 2.7.1.48). Catalysed by uridine kinase: udk, HBHAL_3802.
  Cytidine => Uridine. Cytidine + H2O <=> Uridine + Ammonia (R01878, EC 3.5.4.5). Catalysed by cytidine deaminase: cdd (HBHAL_3241).
  Cytidine <=> Cytosine. Cytidine + Orthophosphate <=> Cytosine + alpha-D-Ribose 1-phosphate (R02296, EC 2.4.2.2). Catalysed by pyrimidine-nucleoside phosphorylase: pyn.
  dCMP => dUMP. dCMP + H2O <=> dUMP + Ammonia (R01663, EC 3.5.4.12). Catalysed by dCMP deaminase: comEB (HBHAL_3585).
  dUMP => dUDP. ATP + dUMP <=> ADP + dUDP (R02098, EC 2.7.4.9). Catalysed by dTMP kinase: tmk.
  Deoxyuridine => dUMP. ATP + Deoxyuridine <=> ADP + dUMP (R02099, EC 2.7.1.21). Catalysed by thymidine kinase: tdk (HBHAL_4623).
  Deoxycytidine => dCMP. ATP + Deoxycytidine <=> ADP + dCMP (R01666, EC 2.7.1.74). Catalysed by deoxyadenosine/deoxycytidine kinase: HBHAL_1016.
  dCMP <=> dCDP. ATP + dCMP <=> ADP + dCDP (R01665, EC 2.7.4.25). Catalysed by CMP/dCMP kinase: cmk.
  Deoxycytidine => Deoxyuridine. Deoxycytidine + H2O <=> Deoxyuridine + Ammonia (R02485, EC 3.5.4.5). Catalysed by cytidine deaminase: cdd.
  Thymidine => dTMP. ATP + Thymidine <=> ADP + dTMP (R01567, EC 2.7.1.21). Catalysed by thymidine kinase: tdk.
  Thymidine <=> Thymine. Thymidine + Orthophosphate <=> Thymine + 2-Deoxy-D-ribose 1-phosphate (R01570, EC 2.4.2.2). Catalysed by pyrimidine-nucleoside phosphorylase: pyn.
  dTTP => dTMP. dTTP + H2O <=> dTMP + Diphosphate (R11323, EC 3.6.1.-). Catalysed by nucleoside triphosphate pyrophosphatase: maf (HBHAL_3668).
  Adenosine <=> Adenine. Adenosine + Orthophosphate <=> Adenine + alpha-D-Ribose 1-phosphate (R01561, EC 2.4.2.1). Catalysed by purine-nucleoside phosphorylase: punA; purine-nucleoside phosphorylase: deoD; purine-nucleoside/S-methyl-5'-thioadenosine phosphorylase / adenosine deaminase: ylmD.
  Xanthine => Xanthosine 5'-phosphate. Xanthosine 5'-phosphate + Diphosphate <=> Xanthine + 5-Phospho-alpha-D-ribose 1-diphosphate (R02142, EC 2.4.2.8). Catalysed by hypoxanthine phosphoribosyltransferase: hprT.
  Xanthosine <=> Xanthine. Xanthosine + Orthophosphate <=> Xanthine + alpha-D-Ribose 1-phosphate (R02297, EC 2.4.2.1). Catalysed by purine-nucleoside phosphorylase: punA; purine-nucleoside phosphorylase: deoD.
  UTP => UMP. UTP + H2O <=> UMP + Diphosphate (R00662, EC 3.6.1.-). Catalysed by nucleoside triphosphate pyrophosphatase: maf.
  CTP => CMP. CTP + H2O <=> CMP + Diphosphate (R00515, EC 3.6.1.-). Catalysed by nucleoside triphosphate pyrophosphatase: maf.
  XTP => Xanthosine 5'-phosphate. XTP + H2O <=> Xanthosine 5'-phosphate + Diphosphate (R02720, EC 3.6.1.66). Catalysed by XTP/dITP diphosphohydrolase: HBHAL_3701.
  dIDP <=> dITP. ATP + dIDP <=> ADP + dITP (R03530, EC 2.7.4.6). Catalysed by nucleoside-diphosphate kinase: ndk.
  dITP => 2'-Deoxyinosine 5'-phosphate. dITP + H2O <=> 2'-Deoxyinosine 5'-phosphate + Diphosphate (R03531, EC 3.6.1.66). Catalysed by XTP/dITP diphosphohydrolase: HBHAL_3701.
  Deoxyinosine <=> Hypoxanthine. Deoxyinosine + Orthophosphate <=> Hypoxanthine + 2-Deoxy-D-ribose 1-phosphate (R02748, EC 2.4.2.1). Catalysed by purine-nucleoside phosphorylase: punA; purine-nucleoside phosphorylase: deoD.
  XTP => XDP. XTP + H2O <=> XDP + Orthophosphate (R12589, EC 3.6.1.73). Catalysed by inosine/xanthosine triphosphatase: yjjX (HBHAL_3824).
  ITP => IDP. ITP + H2O <=> IDP + Orthophosphate (R00719, EC 3.6.1.73). Catalysed by inosine/xanthosine triphosphatase: yjjX.
  IDP <=> ITP. ATP + IDP <=> ADP + ITP (R00722, EC 2.7.4.6). Catalysed by nucleoside-diphosphate kinase: ndk.
  dAMP <=> dADP. ATP + dAMP <=> ADP + dADP (R01547, EC 2.7.4.3). Catalysed by adenylate kinase: adk.
  Deoxyadenosine => dAMP. ATP + Deoxyadenosine <=> ADP + dAMP (R02089, EC 2.7.1.76). Catalysed by deoxyadenosine/deoxycytidine kinase: HBHAL_1016.
  Deoxyadenosine <=> Adenine. Deoxyadenosine + Orthophosphate <=> Adenine + 2-Deoxy-D-ribose 1-phosphate (R02557, EC 2.4.2.1). Catalysed by purine-nucleoside phosphorylase: punA; purine-nucleoside phosphorylase: deoD.

This pathway is Nucleotide metabolism - Halobacillus halophilus.
KEGG pathway hhd01232
Class: Pathway map

[Modules complete in this genome]
  Adenine ribonucleotide biosynthesis, IMP => ADP,ATP (M00049)
  Guanine ribonucleotide biosynthesis, IMP => GDP,GTP (M00050)
  Pyrimidine ribonucleotide biosynthesis, UMP => UDP/UTP,CDP/CTP (M00052)
  Deoxyribonucleotide biosynthesis, ADP/GDP/CDP/UDP => dATP/dGTP/dCTP/dUTP (M00053)
